A KEGG organism pathway
Organism: Haemophilus influenzae 723 (Prokaryotes > Bacteria > other Gammaproteobacteria > Haemophilus)
The steps and any description are KEGG's general ones. This genome's genes are matched to them by orthology.

[Reaction sequence 1 (genes listed for only part of it)]
1. Tetrahydrofolate <=> 5,10-Methylenetetrahydrofolate. 5,10-Methylenetetrahydrofolate + Glycine + H2O <=> Tetrahydrofolate + L-Serine (R00945, EC 2.1.2.1). Catalysed by glycine hydroxymethyltransferase: glyA (NTHI723_00726).
2. 5,10-Methylenetetrahydrofolate <=> 5,10-Methenyltetrahydrofolate. 5,10-Methylenetetrahydrofolate + NADP+ <=> 5,10-Methenyltetrahydrofolate + NADPH (R01220, EC 1.5.1.5). Catalysed by methylenetetrahydrofolate dehydrogenase (NADP+) / methenyltetrahydrofolate cyclohydrolase: folD (NTHI723_00961).
3. 5,10-Methenyltetrahydrofolate <=> 10-Formyltetrahydrofolate. 5,10-Methenyltetrahydrofolate + H2O <=> 10-Formyltetrahydrofolate + H+ (R01655, EC 3.5.4.9). Catalysed by methylenetetrahydrofolate dehydrogenase (NADP+) / methenyltetrahydrofolate cyclohydrolase: folD.
4. 10-Formyltetrahydrofolate <=> Tetrahydrofolate. Reaction R00943. No gene is listed for this step.

[Further reactions]
L-Methionine => S-Adenosyl-L-methionine. Orthophosphate + Diphosphate + S-Adenosyl-L-methionine <=> ATP + L-Methionine + H2O (R00177, EC 2.5.1.6). Catalysed by S-adenosylmethionine synthetase: metK (NTHI723_00473).
5-Methyltetrahydrofolate <=> Tetrahydrofolate. 5-Methyltetrahydrofolate + L-Homocysteine <=> Tetrahydrofolate + L-Methionine (R00946, EC 2.1.1.13). Catalysed by 5-methyltetrahydrofolate--homocysteine methyltransferase: metH (NTHI723_00595).
5,10-Methylenetetrahydrofolate <=> Dihydrofolate. dUMP + 5,10-Methylenetetrahydrofolate <=> Dihydrofolate + dTMP (R02101, EC 2.1.1.45). Catalysed by thymidylate synthase: thyA (NTHI723_00711).
Dihydrofolate <=> Tetrahydrofolate. Tetrahydrofolate + NAD+ <=> Dihydrofolate + NADH + H+ (R00936, EC 1.5.1.3). Catalysed by dihydrofolate reductase: folA (NTHI723_00716).
Dihydrofolate <=> Tetrahydrofolate. Tetrahydrofolate + NADP+ <=> Dihydrofolate + NADPH + H+ (R00939, EC 1.5.1.3). Catalysed by dihydrofolate reductase: folA.
5,10-Methylenetetrahydrofolate => 5-Methyltetrahydrofolate. 5-Methyltetrahydrofolate + NAD+ <=> 5,10-Methylenetetrahydrofolate + NADH + H+ (R07168, EC 1.5.1.54). Catalysed by methylenetetrahydrofolate reductase (NADH): metF (NTHI723_00112).
Folinic acid => 5,10-Methenyltetrahydrofolate. ATP + Folinic acid + H+ <=> ADP + Orthophosphate + 5,10-Methenyltetrahydrofolate (R02301, EC 6.3.3.2). Catalysed by 5-formyltetrahydrofolate cyclo-ligase: NTHI723_00751.
5,10-Methenyltetrahydrofolate => Tetrahydrofolate. 5'-Phosphoribosylglycinamide + 5,10-Methenyltetrahydrofolate + H2O <=> 5'-Phosphoribosyl-N-formylglycinamide + Tetrahydrofolate (R04326, EC 2.1.2.2). Catalysed by phosphoribosylglycinamide formyltransferase 1: purN (NTHI723_00131).
10-Formyltetrahydrofolate => Tetrahydrofolate. 10-Formyltetrahydrofolate + H2O <=> Formate + Tetrahydrofolate (R00944, EC 3.5.1.10). Catalysed by formyltetrahydrofolate deformylase: purU (NTHI723_01799).
10-Formyltetrahydrofolate <=> Tetrahydrofolate. 10-Formyltetrahydrofolate + 5'-Phosphoribosylglycinamide <=> Tetrahydrofolate + 5'-Phosphoribosyl-N-formylglycinamide (R04325, EC 2.1.2.2). Catalysed by phosphoribosylglycinamide formyltransferase 1: purN.
10-Formyltetrahydrofolate <=> Tetrahydrofolate. 10-Formyltetrahydrofolate + 1-(5'-Phosphoribosyl)-5-amino-4-imidazolecarboxamide <=> Tetrahydrofolate + 1-(5'-Phosphoribosyl)-5-formamido-4-imidazolecarboxamide (R04560, EC 2.1.2.3). Catalysed by phosphoribosylaminoimidazolecarboxamide formyltransferase / IMP cyclohydrolase: purH (NTHI723_00729).
Folate => Tetrahydrofolate. Tetrahydrofolate + 2 NAD+ <=> Folate + 2 NADH + 2 H+ (R00937, EC 1.5.1.3). Catalysed by dihydrofolate reductase: folA.
Folate => Tetrahydrofolate. Tetrahydrofolate + 2 NADP+ <=> Folate + 2 NADPH + 2 H+ (R00940, EC 1.5.1.3). Catalysed by dihydrofolate reductase: folA.
Folate <=> Dihydrofolate. Dihydrofolate + NAD+ <=> Folate + NADH + H+ (R02235, EC 1.5.1.3). Catalysed by dihydrofolate reductase: folA.
Folate <=> Dihydrofolate. Dihydrofolate + NADP+ <=> Folate + NADPH + H+ (R02236, EC 1.5.1.3). Catalysed by dihydrofolate reductase: folA.

[Other genes on the map]
lpdA (NTHI723_00331): Dihydrolipoyl dehydrogenase [K00382; EC 1.8.1.4]

Name of this pathway: One carbon pool by folate - Haemophilus influenzae 723
KEGG pathway hix00670
Class: Metabolism > Metabolism of cofactors and vitamins

[Modules complete in this genome]
Tetrahydrofolate biosynthesis, GTP => THF (M00126)
